Cardiolipin Biosynthesis CL(13:0/i-14:0/i-15:0/a-25:0) (SMP0197630)

Organism: Homo sapiens
Category: Metabolite Pathway / Metabolic

Summary:
Cardiolipin (CL) is an important component of the inner mitochondrial membrane where it constitutes about 20% of the total lipid composition. It is essential for the optimal function of numerous enzymes that are involved in mitochondrial energy metabolism (Wikipedia). Cardiolipin biosynthesis occurs mainly in the mitochondria, but there also exists an alternative synthesis route for CDP-diacylglycerol that takes place in the endoplasmic reticulum. This second route may supplement this pathway. All membrane-localized enzymes are coloured dark green in the image. First, dihydroxyacetone phosphate (or glycerone phosphate) from glycolysis is used by the cytosolic enzyme glycerol-3-phosphate dehydrogenase [NAD(+)] to synthesize sn-glycerol 3-phosphate. Second, the mitochondrial outer membrane enzyme glycerol-3-phosphate acyltransferase esterifies an acyl-group to the sn-1 position of sn-glycerol 3-phosphate to form 1-acyl-sn-glycerol 3-phosphate (lysophosphatidic acid or LPA). Third, the enzyme 1-acyl-sn-glycerol-3-phosphate acyltransferase converts LPA into phosphatidic acid (PA or 1,2-diacyl-sn-glycerol 3-phosphate) by esterifying an acyl-group to the sn-2 position of the glycerol backbone. PA is then transferred to the inner mitochondrial membrane to continue cardiolipin synthesis. Fourth, magnesium-dependent phosphatidate cytidylyltransferase catalyzes the conversion of PA into CDP-diacylglycerol. Fifth, CDP-diacylglycerol--glycerol-3-phosphate 3-phosphatidyltransferase synthesizes phosphatidylglycerophosphate (PGP). Sixth, phosphatidylglycerophosphatase and protein-tyrosine phosphatase dephosphorylates PGP to form phosphatidylglycerol (PG). Last, cardiolipin synthase catalyzes the synthesis of cardiolipin by transferring a phosphatidyl group from a second CDP-diacylglycerol to PG. It requires a divalent metal cation cofactor.

Reactions among these elements:
1. Dihydroxyacetone phosphate + NADH => Glycerol 3-phosphate + NAD; enzyme: Glycerol-3-phosphate dehydrogenase [NAD(+)], cytoplasmic (GPD1)

Proteins:
Glycerol-3-phosphate dehydrogenase [NAD(+)], cytoplasmic (GPD1, P21695); 1-Acyl-sn-glycerol-3-phosphate acyltransferase epsilon (AGPAT5, Q9NUQ2); Phosphatidate cytidylyltransferase 2 (CDS2, O95674); CDP-diacylglycerol--glycerol-3-phosphate 3-phosphatidyltransferase, mitochondrial (PGS1, Q32NB8); Phosphatidylglycerophosphatase and protein-tyrosine phosphatase 1 (PTPMT1, Q8WUK0); Cardiolipin synthase (CRLS1, Q9UJA2); Glycerol-3-phosphate acyltransferase

Genes in the diagram:
GPAM

Metabolites:
CDP-DG(i-15:0/a-25:0); Coenzyme A; Cytidine monophosphate; Cytidine triphosphate; Dihydroxyacetone phosphate; Glycerol 3-phosphate; Hydrogen Ion; Isotetradecanoyl-CoA; NAD; NADH; PG(16:0/16:0); Phosphate; Pyrophosphate; Tridecanoyl-CoA; Water

References:
PMID 16678169, PMID 21173190, PMID 22409430, PMID 16460752, PMID 24549054, PMID 7772607, PMID 14702039, PMID 17974005